A KEGG organism pathway
Organism: Streptococcus gallolyticus subsp. gallolyticus ATCC 43143 (Prokaryotes > Bacteria > Bacilli > Streptococcus)
Genes are placed on KEGG's reference pathway by orthology. The organism may not use every step.

Reactions
- Phosphatidate => CDP-diacylglycerol. CTP + Phosphatidate <=> Diphosphate + CDP-diacylglycerol (R01799, EC 2.7.7.41). Catalysed by phosphatidate cytidylyltransferase: cdsA (SGGB_0248).
- 1,2-Diacyl-sn-glycerol => Phosphatidate. ATP + 1,2-Diacyl-sn-glycerol <=> ADP + Phosphatidate (R02240, EC 2.7.1.107). Catalysed by diacylglycerol kinase (ATP): SGGB_0763.
- sn-Glycero-3-phosphocholine => sn-Glycerol 3-phosphate + Choline. sn-Glycero-3-phosphocholine + H2O <=> Choline + sn-Glycerol 3-phosphate (R01030, EC 3.1.4.46). Catalysed by glycerophosphoryl diester phosphodiesterase: glpQ (SGGB_1862).
- sn-Glycerol 3-phosphate <=> Glycerone phosphate. sn-Glycerol 3-phosphate + NAD+ <=> Glycerone phosphate + NADH + H+ (R00842, EC 1.1.1.94). Catalysed by glycerol-3-phosphate dehydrogenase (NAD(P)+): gpsA (SGGB_2076).
- 1-Acyl-sn-glycerol 3-phosphate => Phosphatidate. Phosphatidate + CoA <=> 1-Acyl-sn-glycerol 3-phosphate + Acyl-CoA (R02241, EC 2.3.1.51). Catalysed by 1-acyl-sn-glycerol-3-phosphate acyltransferase: plsC (SGGB_0635).
- sn-Glycerol 3-phosphate <=> Glycerone phosphate. sn-Glycerol 3-phosphate + NADP+ <=> Glycerone phosphate + NADPH + H+ (R00844, EC 1.1.1.94). Catalysed by glycerol-3-phosphate dehydrogenase (NAD(P)+): gpsA.
- sn-Glycerol 3-phosphate => 1-Acyl-sn-glycerol 3-phosphate. Acyl phosphate + sn-Glycerol 3-phosphate <=> 1-Acyl-sn-glycerol 3-phosphate + Orthophosphate (R12241, EC 2.3.1.275). Catalysed by acyl phosphate:glycerol-3-phosphate acyltransferase: plsY (SGGB_0964).
- sn-Glycero-3-phosphoethanolamine => Ethanolamine + sn-Glycerol 3-phosphate. sn-Glycero-3-phosphoethanolamine + H2O <=> Ethanolamine + sn-Glycerol 3-phosphate (R01470, EC 3.1.4.46). Catalysed by glycerophosphoryl diester phosphodiesterase: glpQ.
- CDP-diacylglycerol => Phosphatidylglycerophosphate. CDP-diacylglycerol + sn-Glycerol 3-phosphate <=> CMP + Phosphatidylglycerophosphate (R01801, EC 2.7.8.5). Catalysed by CDP-diacylglycerol---glycerol-3-phosphate 3-phosphatidyltransferase: pgsA (SGGB_2281).
- Phosphatidylglycerol => Cardiolipin. 2 Phosphatidylglycerol <=> Cardiolipin + Glycerol (R07390, EC 2.7.8.-). Catalysed by cardiolipin synthase A/B: cls (SGGB_1104).

This pathway is Glycerophospholipid metabolism - Streptococcus gallolyticus subsp. gallolyticus ATCC 43143.
KEGG pathway sgt00564
Class: Metabolism > Lipid metabolism
